Aromatic Compounds Degradation, Toluene Pathway in an organism or community that the file does not name
Subsystem of SRR9220446.asm1 (Gibbons-Lab/2021_microbiome_course_data), a genome-scale metabolic model of an organism or community that the file does not name. It holds 10 reactions and 1 gene.
The model file names no subsystems; reactions are grouped by the subsystem or pathway that their identifiers have in BiGG, VMH, KEGG or MetaCyc, so a group may be only a fragment of its pathway.

1. Toluene monooxygenase  pWW0 (PXMO), EC 1.14.13.-
   H+ + Nicotinamide adenine dinucleotide - reduced + O2 + P-methyltoluene -> 4-methylbenzyl alcohol + H2O + Nicotinamide adenine dinucleotide  (cytosol)

2. Benzyl alcohol dehydrogenase (4MBZALDH), EC 1.1.1.21, 1.1.1.90
   4-methylbenzyl alcohol + Nicotinamide adenine dinucleotide -> P-methylbenzaldehyde + H+ + Nicotinamide adenine dinucleotide - reduced  (cytosol)

3. Benzaldehyde dehydrogenase (4MBZDH), EC 1.2.1.28, 1.2.1.3, 1.2.1.7
   P-methylbenzaldehyde + H2O + Nicotinamide adenine dinucleotide -> 2 H+ + Nicotinamide adenine dinucleotide - reduced + P-toluate  (cytosol)

4. Benzoate 1 2 dioxygenase (PTOLDOX), EC 1.14.12.-, 1.14.12.10
   H+ + Nicotinamide adenine dinucleotide - reduced + O2 + P-toluate -> Cis-1,2-Dihydroxy-4-methylcyclohexa-3,5-diene-1-carboxylate + Nicotinamide adenine dinucleotide  (cytosol)

5. 1 2 dihydrodihydroxybenzoate dehydrogenase (DH4MCHCDH), EC 1.3.1.67
   Cis-1,2-Dihydroxy-4-methylcyclohexa-3,5-diene-1-carboxylate + Nicotinamide adenine dinucleotide -> 4-Methylcatechol + CO2 + Nicotinamide adenine dinucleotide - reduced  (cytosol)

6. Catechol 2 3 dioxygenase (4MCAT23DOX), EC 1.13.11.2
   4-Methylcatechol + O2 -> H+ + 2-Hydroxy-5-methyl-cis,cis-muconic semialdehyde  (cytosol)

7. 2 hydroxymuconic semi aldehyde  p xylene (HMSH2), EC 3.7.1.9
   H2O + 2-Hydroxy-5-methyl-cis,cis-muconic semialdehyde -> 2-Hydroxy-cis-hex-2,4-dienoate + Formate + H+  (cytosol)

8. 2 oxopent 4 enoate hydratase p xylene (OP4ENH2), EC 4.2.1.132, 4.2.1.80
   2-Hydroxy-cis-hex-2,4-dienoate + H2O -> 4-Hydroxy-2-oxohexanoic acid  (cytosol)

9. 4-hydroxy-2-oxopentanoate aldolase(p-xylene) (HOPNTAL2), EC 4.1.2.n4, 4.1.3.39, 4.1.3.43
   4-Hydroxy-2-oxohexanoic acid -> Propanal + Pyruvate  (cytosol)
   Genes: k141_91_68

10. Toluene monooxygenase  pWW0 (XMO), EC 1.14.13, 1.14.13.
   H+ + Nicotinamide adenine dinucleotide - reduced + O2 + Toluene -> Benzyl alcohol + H2O + Nicotinamide adenine dinucleotide  (cytosol)